Pentose phosphate pathway - Serratia sp. HRI
KEGG pathway serh00030
Organism: Serratia sp. HRI (Prokaryotes > Bacteria > Enterobacteria > Serratia)
The steps and any description are KEGG's general ones. This genome's genes are matched to them by orthology.
Only part of this genome's gene assignments is listed here.
Class: Metabolism > Carbohydrate metabolism

The pentose phosphate pathway is a process of glucose turnover that produces NADPH as reducing equivalents and pentoses as essential parts of nucleotides. There are two different phases in the pathway. One is irreversible oxidative phase in which glucose-6P is converted to ribulose-5P by oxidative decarboxylation, and NADPH is generated. The other is reversible non-oxidative phase in which phosphorylated sugars are interconverted to generate xylulose-5P, ribulose-5P, and ribose-5P. Phosphoribosyl pyrophosphate (PRPP) formed from ribose-5P is an activated compound used in the biosynthesis of histidine and purine/pyrimidine nucleotides. This pathway map also shows the Entner-Doudoroff pathway where 6-P-gluconate is dehydrated and then cleaved into pyruvate and glyceraldehyde-3P.

## Pentose phosphate pathway (Pentose phosphate cycle) (module M00004, complete in this genome)
Step 1: beta-D-Glucose 6-phosphate => D-Glucono-1,5-lactone 6-phosphate. beta-D-Glucose 6-phosphate + NADP+ <=> D-Glucono-1,5-lactone 6-phosphate + NADPH + H+ (R02736, EC 1.1.1.363, 1.1.1.49). Catalysed by glucose-6-phosphate 1-dehydrogenase: zwf (GF111_24360). Alternatively: beta-D-Glucose 6-phosphate + NAD+ <=> D-Glucono-1,5-lactone 6-phosphate + NADH + H+ (R10907, EC 1.1.1.363). Catalysed by glucose-6-phosphate 1-dehydrogenase: zwf.
Step 2: D-Glucono-1,5-lactone 6-phosphate => 6-Phospho-D-gluconate. D-Glucono-1,5-lactone 6-phosphate + H2O <=> 6-Phospho-D-gluconate (R02035, EC 3.1.1.31). Catalysed by 6-phosphogluconolactonase: pgl (GF111_06125), GF111_15740, GF111_20200.
Step 3: 6-Phospho-D-gluconate => D-Ribulose 5-phosphate. 6-Phospho-D-gluconate + NADP+ <=> D-Ribulose 5-phosphate + CO2 + NADPH + H+ (R01528, EC 1.1.1.44). Catalysed by 6-phosphogluconate dehydrogenase: gndA (GF111_04520). Alternatively: 6-Phospho-D-gluconate + NAD+ <=> D-Ribulose 5-phosphate + CO2 + NADH + H+ (R10221, EC 1.1.1.343). Catalysed by 6-phosphogluconate dehydrogenase: gndA.
Step 4: D-Ribulose 5-phosphate <=> D-Xylulose 5-phosphate (R01529, EC 5.1.3.1). Catalysed by ribulose-phosphate 3-epimerase: rpe (GF111_14485).
Step 5: From the product of step 3: D-Ribulose 5-phosphate <=> D-Ribose 5-phosphate. D-Ribose 5-phosphate <=> D-Ribulose 5-phosphate (R01056, EC 5.3.1.6). Catalysed by ribose 5-phosphate isomerase A: rpiA (GF111_17205).
Step 6: D-Ribose 5-phosphate + D-Xylulose 5-phosphate <=> Sedoheptulose 7-phosphate + D-Glyceraldehyde 3-phosphate. Sedoheptulose 7-phosphate + D-Glyceraldehyde 3-phosphate <=> D-Ribose 5-phosphate + D-Xylulose 5-phosphate (R01641, EC 2.2.1.1). Catalysed by transketolase: tkt (GF111_17060), tkt (GF111_19640), GF111_20565, GF111_20570.
Step 7: Sedoheptulose 7-phosphate + D-Glyceraldehyde 3-phosphate <=> D-Erythrose 4-phosphate + D-Fructose 6-phosphate (R08575, EC 2.2.1.2). Catalysed by transaldolase: tal (GF111_09615), tal (GF111_19645).
Step 8: D-Erythrose 4-phosphate + D-Xylulose 5-phosphate <=> D-Fructose 6-phosphate + D-Glyceraldehyde 3-phosphate. D-Fructose 6-phosphate + D-Glyceraldehyde 3-phosphate <=> D-Erythrose 4-phosphate + D-Xylulose 5-phosphate (R01067, EC 2.2.1.1). Catalysed by transketolase: tkt, GF111_20565, GF111_20570.
Step 9: D-Fructose 6-phosphate <=> alpha-D-Glucose 6-phosphate. alpha-D-Glucose 6-phosphate <=> D-Fructose 6-phosphate (R13199, EC 5.3.1.9). Catalysed by glucose-6-phosphate isomerase: pgi (GF111_15105).
Step 10: alpha-D-Glucose 6-phosphate <=> beta-D-Glucose 6-phosphate (R02739, EC 5.3.1.9). Catalysed by glucose-6-phosphate isomerase: pgi.

## Entner-Doudoroff pathway, glucose-6P => glyceraldehyde-3P + pyruvate (module M00008, complete in this genome)
Step 1: beta-D-Glucose 6-phosphate => D-Glucono-1,5-lactone 6-phosphate. Reaction R02736 (zwf), as in step 1 of module M00004.
Step 2: D-Glucono-1,5-lactone 6-phosphate => 6-Phospho-D-gluconate. Reaction R02035 (pgl, GF111_15740, GF111_20200), as in step 2 of module M00004.
Step 3: 6-Phospho-D-gluconate => 2-Dehydro-3-deoxy-6-phospho-D-gluconate. 6-Phospho-D-gluconate <=> 2-Dehydro-3-deoxy-6-phospho-D-gluconate + H2O (R02036, EC 4.2.1.12). Catalysed by phosphogluconate dehydratase: edd (GF111_15020).
Step 4: 2-Dehydro-3-deoxy-6-phospho-D-gluconate <=> D-Glyceraldehyde 3-phosphate + Pyruvate (R05605, EC 4.1.2.14). Catalysed by 2-dehydro-3-deoxyphosphogluconate aldolase / (4S)-4-hydroxy-2-oxoglutarate aldolase: GF111_15015, GF111_24365.

## Formaldehyde assimilation, ribulose monophosphate pathway (module M00345, partly present)
Step 1: D-Ribulose 5-phosphate + Formaldehyde <=> D-arabino-Hex-3-ulose 6-phosphate. Reaction R05338.
Step 2: D-arabino-Hex-3-ulose 6-phosphate <=> D-Fructose 6-phosphate. Reaction R05339.
Step 3: D-Fructose 6-phosphate => D-Fructose 1,6-bisphosphate. ATP + D-Fructose 6-phosphate <=> ADP + D-Fructose 1,6-bisphosphate (R00756, EC 2.7.1.11). Catalysed by 6-phosphofructokinase 1: pfkA (GF111_13470).
Step 4: D-Fructose 1,6-bisphosphate <=> D-Glyceraldehyde 3-phosphate. D-Fructose 1,6-bisphosphate <=> Glycerone phosphate + D-Glyceraldehyde 3-phosphate (R01068, EC 4.1.2.13). Catalysed by fructose-bisphosphate aldolase, class II: fbaA (GF111_17150); fructose-bisphosphate aldolase, class I: fbaB (GF111_19265).

## Further reactions
- D-Ribose 5-phosphate <=> 5-Phospho-alpha-D-ribose 1-diphosphate. ATP + D-Ribose 5-phosphate <=> AMP + 5-Phospho-alpha-D-ribose 1-diphosphate (R01049, EC 2.7.6.1). Catalysed by ribose-phosphate pyrophosphokinase: prs (GF111_02370).
- 2-Dehydro-3-deoxy-D-gluconate => 2-Dehydro-3-deoxy-6-phospho-D-gluconate. ATP + 2-Dehydro-3-deoxy-D-gluconate <=> ADP + 2-Dehydro-3-deoxy-6-phospho-D-gluconate (R01541, EC 2.7.1.45). Catalysed by 2-dehydro-3-deoxygluconokinase: GF111_12740, GF111_13785.
- D-Fructose 1,6-bisphosphate => D-Fructose 6-phosphate. D-Fructose 1,6-bisphosphate + H2O <=> D-Fructose 6-phosphate + Orthophosphate (R00762, EC 3.1.3.11). Catalysed by fructose-1,6-bisphosphatase II: glpX (GF111_13515); fructose-1,6-bisphosphatase I: fbp (GF111_10955).
- alpha-D-Glucose 6-phosphate <=> beta-D-Fructose 6-phosphate (R02740, EC 5.3.1.9). Catalysed by glucose-6-phosphate isomerase: pgi.
- D-Gluconic acid => 6-Phospho-D-gluconate. ATP + D-Gluconic acid <=> ADP + 6-Phospho-D-gluconate (R01737, EC 2.7.1.12). Catalysed by gluconokinase: gntK (GF111_14195), gntK (GF111_15030).
- D-Gluconic acid <=> 2-Keto-D-gluconic acid. D-Gluconic acid + NADP+ <=> 2-Keto-D-gluconic acid + NADPH + H+ (R01739, EC 1.1.1.215). Catalysed by glyoxylate/hydroxypyruvate/2-ketogluconate reductase: ghrB (GF111_12750).
- D-Gluconic acid => 2-Keto-D-gluconic acid. D-Gluconic acid + FAD <=> 2-Keto-D-gluconic acid + FADH2 (R01741, EC 1.1.99.3). Catalysed by gluconate 2-dehydrogenase alpha chain: GF111_01615; gluconate 2-dehydrogenase gamma chain: GF111_01620.
- D-Ribose <=> D-Ribose 5-phosphate. ATP + D-Ribose <=> ADP + D-Ribose 5-phosphate (R01051, EC 2.7.1.15). Catalysed by ribokinase: rbsK (GF111_13060).
- alpha-D-Ribose 1-phosphate <=> D-Ribose 5-phosphate (R01057, EC 5.4.2.2, 5.4.2.7). Catalysed by phosphoglucomutase: pgm (GF111_06500); phosphopentomutase: deoB (GF111_09755), GF111_14165.
- 2-Deoxy-D-ribose 1-phosphate <=> 2-Deoxy-D-ribose 5-phosphate (R02749, EC 5.4.2.7). Catalysed by phosphopentomutase: deoB, GF111_14165.
- 2-Deoxy-D-ribose 5-phosphate <=> D-Glyceraldehyde 3-phosphate. 2-Deoxy-D-ribose 5-phosphate <=> D-Glyceraldehyde 3-phosphate + Acetaldehyde (R01066, EC 4.1.2.4). Catalysed by deoxyribose-phosphate aldolase: deoC (GF111_04295), deoC (GF111_09765), deoC (GF111_10465).
- Deoxyribose <=> 2-Deoxy-D-ribose 5-phosphate. 2-Deoxy-D-ribose 5-phosphate + ADP <=> Deoxyribose + ATP (R02750, EC 2.7.1.15). Catalysed by ribokinase: rbsK.
- D-Glucose => D-Glucono-1,5-lactone. D-Glucose + Ubiquinone <=> D-Glucono-1,5-lactone + Ubiquinol (R06620, EC 1.1.5.2). Catalysed by quinoprotein glucose dehydrogenase: GF111_22385.
- D-Ribose 1,5-bisphosphate => 5-Phospho-alpha-D-ribose 1-diphosphate. D-Ribose 1,5-bisphosphate + ATP <=> 5-Phospho-alpha-D-ribose 1-diphosphate + ADP (R06836, EC 2.7.4.23). Catalysed by ribose 1,5-bisphosphokinase: phnN (GF111_10670).

## Modules complete in this genome
- Glucuronate degradation, glucuronate => pyruvate + glyceraldehyde-3P (M00061)
- Pentose phosphate pathway (Pentose phosphate cycle) (M00004)
- PRPP biosynthesis, ribose-5P => PRPP (M00005)
- Pentose phosphate pathway, oxidative phase, glucose-6P => ribulose-5P (M00006)
- Pentose phosphate pathway, non-oxidative phase, fructose-6P => ribose-5P (M00007)
- Entner-Doudoroff pathway, glucose-6P => glyceraldehyde-3P + pyruvate (M00008)
